Glycine and Serine Metabolism in an organism that the file does not name
Subsystem of Published model iTH366, a genome-scale metabolic model of an organism that the file does not name. It holds 1 reaction and 2 genes.
The model file names no subsystems; reactions are grouped by the subsystem or pathway that their identifiers have in BiGG, VMH, KEGG or MetaCyc, so a group may be only a fragment of its pathway.

- L_Serine + 5 6 7 8 Tetrahydrofolate ⇌ Glycine + H2O + 5 10 Methylenetetrahydrofolate in the cytosol. glycine_hydroxymethyltransferase (EC 2.1.2.1), encoded by PF14_0534 or PFL1720w.

Genes: PF14_0534, PFL1720w